Pathway: Metabolic pathways - Ectopseudomonas mendocina ymp (part 3 of 9)
KEGG pathway pmy01100
Organism: Ectopseudomonas mendocina ymp (Prokaryotes > Bacteria > other Gammaproteobacteria > Ectopseudomonas)
Derived from the reference map by orthology, which does not show that the pathway is active here.

PreQ1 biosynthesis, GTP => 7-Aminomethyl-7-deazaguanine (module M00988, complete in this genome)
8. 7-Cyano-7-carbaguanine <=> 7-Aminomethyl-7-carbaguanine. 7-Aminomethyl-7-carbaguanine + 2 NADP+ <=> 7-Cyano-7-carbaguanine + 2 NADPH + 2 H+ (R07605, EC 1.7.1.13). Catalysed by 7-cyano-7-deazaguanine reductase: Pmen_1923.

Methylcitrate cycle (module M00982, complete in this genome)
1. Oxaloacetate + Propanoyl-CoA <=> 2-Methylcitrate. 2-Methylcitrate + CoA <=> Propanoyl-CoA + Oxaloacetate + H2O (R00931, EC 2.3.3.5). Catalysed by 2-methylcitrate synthase: Pmen_2081.
2. 2-Methylcitrate <=> 2-Methyl-trans-aconitate. 2-Methylcitrate <=> 2-Methyl-trans-aconitate + H2O (R11263, EC 4.2.1.117). Catalysed by 2-methylcitrate dehydratase (2-methyl-trans-aconitate forming): Pmen_2082.
3. 2-Methyl-trans-aconitate <=> (Z)-But-2-ene-1,2,3-tricarboxylate (R11264, EC 5.3.3.-). Catalysed by 2-methylaconitate isomerase: Pmen_2083.
4. (Z)-But-2-ene-1,2,3-tricarboxylate <=> (2S,3R)-3-Hydroxybutane-1,2,3-tricarboxylate. (2S,3R)-3-Hydroxybutane-1,2,3-tricarboxylate <=> (Z)-But-2-ene-1,2,3-tricarboxylate + H2O (R04425, EC 4.2.1.99). Catalysed by aconitate hydratase 2 / 2-methylisocitrate dehydratase: Pmen_2578; aconitate hydratase A / 2-methylisocitrate dehydratase: Pmen_1903.
5. (2S,3R)-3-Hydroxybutane-1,2,3-tricarboxylate <=> Succinate. (2S,3R)-3-Hydroxybutane-1,2,3-tricarboxylate <=> Pyruvate + Succinate (R00409, EC 4.1.3.30). Catalysed by isocitrate/methylisocitrate lyase: Pmen_2407; methylisocitrate lyase: Pmen_2080.
6. Succinate <=> Fumarate. Reaction R02164 (Pmen_2505, Pmen_2504, Pmen_2507, Pmen_2506), as in step 8 of module M00009.
7. Fumarate <=> (S)-Malate. Reaction R01082 (Pmen_3265, Pmen_1689), as in step 9 of module M00009.
8. (S)-Malate <=> Oxaloacetate. Reaction R00361 (Pmen_3093, Pmen_3677), as in step 10 of module M00009.

Shikimate pathway, phosphoenolpyruvate + erythrose-4P => chorismate (module M00022, complete in this genome)
1. Phosphoenolpyruvate + D-Erythrose 4-phosphate <=> 2-Dehydro-3-deoxy-D-arabino-heptonate 7-phosphate. Phosphoenolpyruvate + D-Erythrose 4-phosphate + H2O <=> 2-Dehydro-3-deoxy-D-arabino-heptonate 7-phosphate + Orthophosphate (R01826, EC 2.5.1.54). Catalysed by 3-deoxy-7-phosphoheptulonate synthase: Pmen_2140, Pmen_2552, Pmen_2961.
2. 2-Dehydro-3-deoxy-D-arabino-heptonate 7-phosphate <=> 3-Dehydroquinate. 2-Dehydro-3-deoxy-D-arabino-heptonate 7-phosphate <=> 3-Dehydroquinate + Orthophosphate (R03083, EC 4.2.3.4). Catalysed by 3-dehydroquinate synthase: Pmen_0548.
3. 3-Dehydroquinate <=> 3-Dehydroshikimate. 3-Dehydroquinate <=> 3-Dehydroshikimate + H2O (R03084, EC 4.2.1.10). Catalysed by 3-dehydroquinate dehydratase II: Pmen_0715.
4. 3-Dehydroshikimate <=> Shikimate. Shikimate + NADP+ <=> 3-Dehydroshikimate + NADPH + H+ (R02413, EC 1.1.1.25). Catalysed by shikimate dehydrogenase: Pmen_0061.
5. Shikimate <=> Shikimate 3-phosphate. ATP + Shikimate <=> ADP + Shikimate 3-phosphate (R02412, EC 2.7.1.71). Catalysed by shikimate kinase: Pmen_0547.
6. Shikimate 3-phosphate <=> 5-O-(1-Carboxyvinyl)-3-phosphoshikimate. Phosphoenolpyruvate + Shikimate 3-phosphate <=> Orthophosphate + 5-O-(1-Carboxyvinyl)-3-phosphoshikimate (R03460, EC 2.5.1.19). Catalysed by cyclohexadieny/prephenate dehydrogenase / 3-phosphoshikimate 1-carboxyvinyltransferase: Pmen_1852.
7. 5-O-(1-Carboxyvinyl)-3-phosphoshikimate <=> Chorismate. 5-O-(1-Carboxyvinyl)-3-phosphoshikimate <=> Chorismate + Orthophosphate (R01714, EC 4.2.3.5). Catalysed by chorismate synthase: Pmen_1882.

Pyridoxal phosphate biosynthesis, erythrose-4P => pyridoxal-P (module M00124, complete in this genome)
1. D-Erythrose 4-phosphate <=> 4-Phospho-D-erythronate. D-Erythrose 4-phosphate + NAD+ + H2O <=> 4-Phospho-D-erythronate + NADH + H+ (R01825, EC 1.2.1.72). Catalysed by D-erythrose 4-phosphate dehydrogenase: Pmen_0459.
2. 4-Phospho-D-erythronate <=> 2-Oxo-3-hydroxy-4-phosphobutanoate. 4-Phospho-D-erythronate + NAD+ <=> 2-Oxo-3-hydroxy-4-phosphobutanoate + NADH + H+ (R04210, EC 1.1.1.290). Catalysed by erythronate-4-phosphate dehydrogenase: Pmen_1908.
3. 2-Oxo-3-hydroxy-4-phosphobutanoate <=> O-Phospho-4-hydroxy-L-threonine. O-Phospho-4-hydroxy-L-threonine + 2-Oxoglutarate <=> 2-Oxo-3-hydroxy-4-phosphobutanoate + L-Glutamate (R05085, EC 2.6.1.52). Catalysed by phosphoserine aminotransferase: Pmen_1849.
4. O-Phospho-4-hydroxy-L-threonine <=> 2-Amino-3-oxo-4-phosphonooxybutyrate. O-Phospho-4-hydroxy-L-threonine + NAD+ <=> 2-Amino-3-oxo-4-phosphonooxybutyrate + NADH + H+ (R05681, EC 1.1.1.262). Catalysed by 4-hydroxythreonine-4-phosphate dehydrogenase: Pmen_4012.
5. 2-Amino-3-oxo-4-phosphonooxybutyrate <=> 3-Amino-2-oxopropyl phosphate. 2-Amino-3-oxo-4-phosphonooxybutyrate <=> 3-Amino-2-oxopropyl phosphate + CO2 (R07406, EC 1.1.1.262). Catalysed by 4-hydroxythreonine-4-phosphate dehydrogenase: Pmen_4012.
6. 3-Amino-2-oxopropyl phosphate <=> Pyridoxine phosphate. 3-Amino-2-oxopropyl phosphate + 1-Deoxy-D-xylulose 5-phosphate <=> Pyridoxine phosphate + Orthophosphate + 2 H2O (R05838, EC 2.6.99.2). Catalysed by pyridoxine 5-phosphate synthase: Pmen_1478.
7. Pyridoxine phosphate <=> Pyridoxal phosphate. Pyridoxine phosphate + Oxygen <=> Hydrogen peroxide + Pyridoxal phosphate (R00278, EC 1.4.3.5). Catalysed by pyridoxamine 5'-phosphate oxidase: Pmen_1436.

Betaine degradation, bacteria, betaine => pyruvate (module M00975, complete in this genome)
1. Betaine <=> N,N-Dimethylglycine. Betaine + NADH + H+ + Oxygen <=> N,N-Dimethylglycine + NAD+ + Formaldehyde + H2O (R13016, EC 1.14.13.251). Catalysed by glycine betaine monooxygenase A: Pmen_4137; glycine betaine monooxygenase B: Pmen_4136.
2. N,N-Dimethylglycine <=> Sarcosine. N,N-Dimethylglycine + 2 Oxidized ferredoxin + H2O <=> Sarcosine + Formaldehyde + 2 Reduced ferredoxin + 2 H+ (R13028, EC 1.5.7.3). Catalysed by N,N-dimethylglycine/sarcosine dehydrogenase: Pmen_0495; N,N-dimethylglycine/sarcosine dehydrogenase ferredoxin subunit: Pmen_0494; N,N-dimethylglycine/sarcosine catabolism electron transfer flavoprotein subunit alpha: Pmen_0493; N,N-dimethylglycine/sarcosine catabolism electron transfer flavoprotein subunit beta: Pmen_0492.
3. Sarcosine <=> Glycine. Sarcosine + H2O + Oxygen <=> Glycine + Formaldehyde + Hydrogen peroxide (R00610, EC 1.5.3.1). Catalysed by sarcosine oxidase, subunit alpha: Pmen_3474, Pmen_4129; sarcosine oxidase, subunit beta: Pmen_3472, Pmen_4131; sarcosine oxidase, subunit delta: Pmen_3473, Pmen_4130; sarcosine oxidase, subunit gamma: Pmen_3475, Pmen_4128. Alternatively: Sarcosine + Tetrahydrofolate + Oxygen <=> Glycine + 5,10-Methylenetetrahydrofolate + Hydrogen peroxide (R12967, EC 1.5.3.24). Catalysed by sarcosine oxidase, subunit alpha: Pmen_3474, Pmen_4129; sarcosine oxidase, subunit beta: Pmen_3472, Pmen_4131; sarcosine oxidase, subunit delta: Pmen_3473, Pmen_4130; sarcosine oxidase, subunit gamma: Pmen_3475, Pmen_4128. Alternatively: Sarcosine + 2 Oxidized ferredoxin + H2O <=> Glycine + Formaldehyde + 2 Reduced ferredoxin + 2 H+ (R13029, EC 1.5.7.3). Catalysed by N,N-dimethylglycine/sarcosine dehydrogenase: Pmen_0495; N,N-dimethylglycine/sarcosine dehydrogenase ferredoxin subunit: Pmen_0494; N,N-dimethylglycine/sarcosine catabolism electron transfer flavoprotein subunit alpha: Pmen_0493; N,N-dimethylglycine/sarcosine catabolism electron transfer flavoprotein subunit beta: Pmen_0492.
4. Glycine <=> L-Serine. 5,10-Methylenetetrahydrofolate + Glycine + H2O <=> Tetrahydrofolate + L-Serine (R00945, EC 2.1.2.1). Catalysed by glycine hydroxymethyltransferase: Pmen_0759, Pmen_1344, Pmen_4132.
5. L-Serine <=> Pyruvate. L-Serine <=> Pyruvate + Ammonia (R00220, EC 4.3.1.17, 4.3.1.19). Catalysed by L-serine dehydratase: Pmen_4547; threonine dehydratase: Pmen_3749, Pmen_4221.

UDP-MurNAc biosynthesis, Fru-6P => UDP-MurNAc (module M00995, complete in this genome)
1. D-Fructose 6-phosphate <=> D-Glucosamine 6-phosphate. L-Glutamine + D-Fructose 6-phosphate <=> L-Glutamate + D-Glucosamine 6-phosphate (R00768, EC 2.6.1.16). Catalysed by glutamine---fructose-6-phosphate transaminase (isomerizing): Pmen_4602.
2. D-Glucosamine 6-phosphate <=> alpha-D-Glucosamine 1-phosphate. alpha-D-Glucosamine 1-phosphate <=> D-Glucosamine 6-phosphate (R02060, EC 5.4.2.10). Catalysed by phosphoglucosamine mutase: Pmen_3613.
3. alpha-D-Glucosamine 1-phosphate <=> N-Acetyl-alpha-D-glucosamine 1-phosphate. Acetyl-CoA + alpha-D-Glucosamine 1-phosphate <=> CoA + N-Acetyl-alpha-D-glucosamine 1-phosphate (R05332, EC 2.3.1.157). Catalysed by bifunctional UDP-N-acetylglucosamine pyrophosphorylase / glucosamine-1-phosphate N-acetyltransferase: Pmen_4605.
4. N-Acetyl-alpha-D-glucosamine 1-phosphate <=> UDP-N-acetyl-alpha-D-glucosamine. UTP + N-Acetyl-alpha-D-glucosamine 1-phosphate <=> Diphosphate + UDP-N-acetyl-alpha-D-glucosamine (R00416, EC 2.7.7.23). Catalysed by bifunctional UDP-N-acetylglucosamine pyrophosphorylase / glucosamine-1-phosphate N-acetyltransferase: Pmen_4605.
5. UDP-N-acetyl-alpha-D-glucosamine <=> UDP-N-acetyl-3-(1-carboxyvinyl)-D-glucosamine. Phosphoenolpyruvate + UDP-N-acetyl-alpha-D-glucosamine <=> UDP-N-acetyl-3-(1-carboxyvinyl)-D-glucosamine + Orthophosphate (R00660, EC 2.5.1.7). Catalysed by UDP-N-acetylglucosamine 1-carboxyvinyltransferase: Pmen_0882.
6. UDP-N-acetyl-3-(1-carboxyvinyl)-D-glucosamine <=> UDP-N-acetylmuramate. UDP-N-acetylmuramate + NAD+ <=> UDP-N-acetyl-3-(1-carboxyvinyl)-D-glucosamine + NADH + H+ (R03191, EC 1.3.1.98). Catalysed by UDP-N-acetylmuramate dehydrogenase: Pmen_1618. Alternatively: UDP-N-acetylmuramate + NADP+ <=> UDP-N-acetyl-3-(1-carboxyvinyl)-D-glucosamine + NADPH + H+ (R03192, EC 1.3.1.98). Catalysed by UDP-N-acetylmuramate dehydrogenase: Pmen_1618.

Tryptophan biosynthesis, chorismate => tryptophan (module M00023, complete in this genome)
1. Chorismate <=> Anthranilate. Chorismate + Ammonia <=> Anthranilate + Pyruvate + H2O (R00985, EC 4.1.3.27). Catalysed by anthranilate synthase component I: Pmen_3997; anthranilate synthase component II: Pmen_3946. Alternatively: Chorismate + L-Glutamine <=> Anthranilate + Pyruvate + L-Glutamate (R00986, EC 4.1.3.27). Catalysed by anthranilate synthase component I: Pmen_3997; anthranilate synthase component II: Pmen_3946.
2. Anthranilate <=> N-(5-Phospho-D-ribosyl)anthranilate. N-(5-Phospho-D-ribosyl)anthranilate + Diphosphate <=> Anthranilate + 5-Phospho-alpha-D-ribose 1-diphosphate (R01073, EC 2.4.2.18). Catalysed by anthranilate phosphoribosyltransferase: Pmen_3945.
3. N-(5-Phospho-D-ribosyl)anthranilate <=> 1-(2-Carboxyphenylamino)-1-deoxy-D-ribulose 5-phosphate (R03509, EC 5.3.1.24). Catalysed by phosphoribosylanthranilate isomerase: Pmen_2716.
4. 1-(2-Carboxyphenylamino)-1-deoxy-D-ribulose 5-phosphate <=> Indoleglycerol phosphate. 1-(2-Carboxyphenylamino)-1-deoxy-D-ribulose 5-phosphate <=> Indoleglycerol phosphate + CO2 + H2O (R03508, EC 4.1.1.48). Catalysed by indole-3-glycerol phosphate synthase: Pmen_3944.
5. Indoleglycerol phosphate <=> L-Tryptophan. L-Serine + Indoleglycerol phosphate <=> L-Tryptophan + D-Glyceraldehyde 3-phosphate + H2O (R02722, EC 4.2.1.20). Catalysed by tryptophan synthase alpha chain: Pmen_0070; tryptophan synthase beta chain: Pmen_0071.

Threonine biosynthesis, aspartate => homoserine => threonine (module M00018, complete in this genome)
1. L-Aspartate <=> 4-Phospho-L-aspartate. Reaction R00480 (Pmen_2902), as in step 1 of module M00016.
2. 4-Phospho-L-aspartate <=> L-Aspartate 4-semialdehyde. Reaction R02291 (Pmen_2720), as in step 2 of module M00016.
3. L-Aspartate 4-semialdehyde <=> L-Homoserine. L-Homoserine + NAD+ <=> L-Aspartate 4-semialdehyde + NADH + H+ (R01773, EC 1.1.1.3). Catalysed by homoserine dehydrogenase: Pmen_2012, Pmen_3394. Alternatively: L-Homoserine + NADP+ <=> L-Aspartate 4-semialdehyde + NADPH + H+ (R01775, EC 1.1.1.3). Catalysed by homoserine dehydrogenase: Pmen_2012, Pmen_3394.
4. L-Homoserine <=> O-Phospho-L-homoserine. ATP + L-Homoserine <=> ADP + O-Phospho-L-homoserine (R01771, EC 2.7.1.39). Catalysed by phosphoserine / homoserine phosphotransferase: Pmen_2544; homoserine kinase type II: Pmen_0152.
5. O-Phospho-L-homoserine <=> L-Threonine. O-Phospho-L-homoserine + H2O <=> L-Threonine + Orthophosphate (R01466, EC 4.2.3.1). Catalysed by threonine synthase: Pmen_3393.

Pyrimidine deoxyribonucleotide biosynthesis, UDP => dTTP (module M00938, complete in this genome)
1. UDP <=> dUDP. Reaction R02018 (Pmen_3151, Pmen_3152), as in step 7 of module M00053.
2. dUDP <=> dUTP. Reaction R02331 (Pmen_3504), as in step 8 of module M00053.
3. dUTP <=> dUMP. dUTP + H2O <=> dUMP + Diphosphate (R02100, EC 3.6.1.23). Catalysed by dUTP diphosphatase: Pmen_4378.
4. dUMP <=> dTMP. dUMP + 5,10-Methylenetetrahydrofolate <=> Dihydrofolate + dTMP (R02101, EC 2.1.1.45). Catalysed by thymidylate synthase: Pmen_4213.
5. dTMP <=> dTDP. ATP + dTMP <=> ADP + dTDP (R02094, EC 2.7.4.9). Catalysed by dTMP kinase: Pmen_1633.
6. dTDP <=> dTTP. ATP + dTDP <=> ADP + dTTP (R02093, EC 2.7.4.6). Catalysed by nucleoside-diphosphate kinase: Pmen_3504.

Adenine ribonucleotide degradation, AMP => Urate (module M00958, complete in this genome)
1. AMP <=> IMP. Reaction R00181. No gene is listed for this step.
2. IMP <=> Inosine. IMP + H2O <=> Inosine + Orthophosphate (R01126, EC 3.1.3.5, 3.1.3.-). Catalysed by 5'-nucleotidase: Pmen_2548; 5'/3'-nucleotidase: Pmen_3024; 5'-nucleotidase / UDP-sugar diphosphatase: Pmen_1038; GMP/IMP 5'-nucleotidase: Pmen_0392.
3. From the substrate of step 1: AMP <=> Adenosine. AMP + H2O <=> Adenosine + Orthophosphate (R00183, EC 3.1.3.5). Catalysed by 5'-nucleotidase: Pmen_2548; 5'/3'-nucleotidase: Pmen_3024; 5'-nucleotidase / UDP-sugar diphosphatase: Pmen_1038.
4. Adenosine <=> Inosine. Adenosine + H2O <=> Inosine + Ammonia (R01560, EC 3.5.4.4). Catalysed by purine-nucleoside/S-methyl-5'-thioadenosine phosphorylase / adenosine deaminase: Pmen_0970.
5. Inosine <=> Hypoxanthine. Inosine + Orthophosphate <=> Hypoxanthine + alpha-D-Ribose 1-phosphate (R01863, EC 2.4.2.1). Catalysed by purine-nucleoside/S-methyl-5'-thioadenosine phosphorylase / adenosine deaminase: Pmen_0970; purine/pyrimidine-nucleoside phosphorylase: Pmen_2513.
6. Hypoxanthine <=> Xanthine. Hypoxanthine + NAD+ + H2O <=> Xanthine + NADH + H+ (R01768, EC 1.17.1.4). Catalysed by xanthine dehydrogenase YagR molybdenum-binding subunit: Pmen_2345; xanthine dehydrogenase YagS FAD-binding subunit: Pmen_2346; xanthine dehydrogenase small subunit: Pmen_2751; xanthine dehydrogenase large subunit: Pmen_2752; xanthine dehydrogenase YagT iron-sulfur-binding subunit: Pmen_2347.
7. Xanthine <=> Urate. Xanthine + NAD+ + H2O <=> Urate + NADH + H+ (R02103, EC 1.17.1.4). Catalysed by xanthine dehydrogenase YagR molybdenum-binding subunit: Pmen_2345; xanthine dehydrogenase YagS FAD-binding subunit: Pmen_2346; xanthine dehydrogenase small subunit: Pmen_2751; xanthine dehydrogenase large subunit: Pmen_2752; xanthine dehydrogenase YagT iron-sulfur-binding subunit: Pmen_2347.

Guanine ribonucleotide biosynthesis, IMP => GDP,GTP (module M00050, complete in this genome)
1. IMP <=> Xanthosine 5'-phosphate. IMP + NAD+ + H2O <=> Xanthosine 5'-phosphate + NADH + H+ (R01130, EC 1.1.1.205). Catalysed by IMP dehydrogenase: Pmen_3486.
2. Xanthosine 5'-phosphate <=> GMP. ATP + Xanthosine 5'-phosphate + Ammonia <=> AMP + Diphosphate + GMP (R01230, EC 6.3.5.2). Catalysed by GMP synthase (glutamine-hydrolysing): Pmen_2011, Pmen_3485. Alternatively: ATP + Xanthosine 5'-phosphate + L-Glutamine + H2O <=> AMP + Diphosphate + GMP + L-Glutamate (R01231, EC 6.3.5.2). Catalysed by GMP synthase (glutamine-hydrolysing): Pmen_2011, Pmen_3485.
3. GMP <=> GDP. ATP + GMP <=> ADP + GDP (R00332, EC 2.7.4.8). Catalysed by guanylate kinase: Pmen_4388.
4. GDP <=> GTP. ATP + GDP <=> ADP + GTP (R00330, EC 2.7.4.6). Catalysed by nucleoside-diphosphate kinase: Pmen_3504.

Pyrimidine ribonucleotide biosynthesis, UMP => UDP/UTP,CDP/CTP (module M00052, complete in this genome)
1. UMP <=> UDP. ATP + UMP <=> ADP + UDP (R00158, EC 2.7.4.22). Catalysed by uridylate kinase: Pmen_3051.
2. UDP <=> UTP. ATP + UDP <=> ADP + UTP (R00156, EC 2.7.4.6). Catalysed by nucleoside-diphosphate kinase: Pmen_3504.
3. UTP <=> CTP. ATP + UTP + Ammonia <=> ADP + Orthophosphate + CTP (R00571, EC 6.3.4.2). Catalysed by CTP synthase: Pmen_3035. Alternatively: ATP + UTP + L-Glutamine + H2O <=> ADP + Orthophosphate + CTP + L-Glutamate (R00573, EC 6.3.4.2). Catalysed by CTP synthase: Pmen_3035.
4. CTP <=> CDP. ATP + CDP <=> ADP + CTP (R00570, EC 2.7.4.6). Catalysed by nucleoside-diphosphate kinase: Pmen_3504.

Tyrosine degradation, tyrosine => homogentisate (module M00044, complete in this genome)
1. L-Tyrosine <=> 3-(4-Hydroxyphenyl)pyruvate. L-Tyrosine + 2-Oxoglutarate <=> 3-(4-Hydroxyphenyl)pyruvate + L-Glutamate (R00734, EC 2.6.1.1, 2.6.1.57, 2.6.1.9). Catalysed by aspartate aminotransferase: Pmen_3114; histidinol-phosphate aminotransferase: Pmen_0885, Pmen_1851; aromatic-amino-acid transaminase: Pmen_2738.
2. 3-(4-Hydroxyphenyl)pyruvate <=> Homogentisate. 3-(4-Hydroxyphenyl)pyruvate + Oxygen <=> Homogentisate + CO2 (R02521, EC 1.13.11.27). Catalysed by 4-hydroxyphenylpyruvate dioxygenase: Pmen_1696.
3. Homogentisate <=> 4-Maleylacetoacetate. Homogentisate + Oxygen <=> 4-Maleylacetoacetate (R02519, EC 1.13.11.5). Catalysed by homogentisate 1,2-dioxygenase: Pmen_1697.
4. 4-Maleylacetoacetate <=> 4-Fumarylacetoacetate (R03181, EC 5.2.1.2). Catalysed by maleylacetoacetate isomerase: Pmen_1699.
5. 4-Fumarylacetoacetate <=> Acetoacetate + Fumarate. Acetoacetate + Fumarate <=> 4-Fumarylacetoacetate + H2O (R01364, EC 3.7.1.2). Catalysed by fumarylacetoacetate (FAA) hydrolase: Pmen_1698.

NAD biosynthesis, aspartate => quinolinate => NAD (module M00115, complete in this genome)
1. L-Aspartate <=> Iminoaspartate. L-Aspartate + Oxygen <=> Iminoaspartate + Hydrogen peroxide (R00481, EC 1.4.3.16). Catalysed by L-aspartate oxidase: Pmen_1466.
2. Iminoaspartate <=> Quinolinate. Quinolinate + 2 H2O + Orthophosphate <=> Iminoaspartate + Glycerone phosphate (R04292, EC 2.5.1.72). Catalysed by quinolinate synthase: Pmen_1282.
3. Quinolinate <=> Nicotinate D-ribonucleotide. Nicotinate D-ribonucleotide + Diphosphate + CO2 <=> Quinolinate + 5-Phospho-alpha-D-ribose 1-diphosphate (R03348, EC 2.4.2.19). Catalysed by nicotinate-nucleotide pyrophosphorylase (carboxylating): Pmen_0778.
4. Nicotinate D-ribonucleotide <=> Deamino-NAD+. ATP + Nicotinate D-ribonucleotide <=> Diphosphate + Deamino-NAD+ (R03005, EC 2.7.7.1, 2.7.7.18). Catalysed by nicotinate-nucleotide adenylyltransferase: Pmen_3801; HTH-type transcriptional regulator, transcriptional repressor of NAD biosynthesis genes: Pmen_1542.
5. Deamino-NAD+ <=> NAD+. ATP + Deamino-NAD+ + Ammonia <=> AMP + Diphosphate + NAD+ (R00189, EC 6.3.1.5). Catalysed by NAD+ synthase: Pmen_1410.

Pentose phosphate pathway, non-oxidative phase, fructose-6P => ribose-5P (module M00007, complete in this genome)
1. D-Fructose 6-phosphate + D-Glyceraldehyde 3-phosphate <=> D-Erythrose 4-phosphate + D-Xylulose 5-phosphate (R01067, EC 2.2.1.1). Catalysed by transketolase: Pmen_0458.
2. D-Erythrose 4-phosphate + D-Fructose 6-phosphate <=> Sedoheptulose 7-phosphate + D-Glyceraldehyde 3-phosphate. Sedoheptulose 7-phosphate + D-Glyceraldehyde 3-phosphate <=> D-Erythrose 4-phosphate + D-Fructose 6-phosphate (R08575, EC 2.2.1.2). Catalysed by transaldolase: Pmen_1931.
3. Sedoheptulose 7-phosphate + D-Glyceraldehyde 3-phosphate <=> D-Ribose 5-phosphate + D-Xylulose 5-phosphate (R01641, EC 2.2.1.1). Catalysed by transketolase: Pmen_0458.
4. D-Xylulose 5-phosphate <=> D-Ribulose 5-phosphate. D-Ribulose 5-phosphate <=> D-Xylulose 5-phosphate (R01529, EC 5.1.3.1). Catalysed by ribulose-phosphate 3-epimerase: Pmen_3999.
5. D-Ribulose 5-phosphate <=> D-Ribose 5-phosphate. D-Ribose 5-phosphate <=> D-Ribulose 5-phosphate (R01056, EC 5.3.1.6). Catalysed by ribose 5-phosphate isomerase A: Pmen_4223.

Coenzyme A biosynthesis, pantothenate => CoA (module M00120, complete in this genome)
1. Pantothenate <=> D-4'-Phosphopantothenate. ATP + Pantothenate <=> ADP + D-4'-Phosphopantothenate (R03018, EC 2.7.1.33). Catalysed by type III pantothenate kinase: Pmen_3925.
2. D-4'-Phosphopantothenate <=> (R)-4'-Phosphopantothenoyl-L-cysteine. CTP + D-4'-Phosphopantothenate + L-Cysteine <=> CMP + Diphosphate + (R)-4'-Phosphopantothenoyl-L-cysteine (R04231, EC 6.3.2.5). Catalysed by phosphopantothenoylcysteine decarboxylase / phosphopantothenate---cysteine ligase: Pmen_4377.
3. (R)-4'-Phosphopantothenoyl-L-cysteine <=> Pantetheine 4'-phosphate. (R)-4'-Phosphopantothenoyl-L-cysteine <=> Pantetheine 4'-phosphate + CO2 (R03269, EC 4.1.1.36). Catalysed by phosphopantothenoylcysteine decarboxylase / phosphopantothenate---cysteine ligase: Pmen_4377.
4. Pantetheine 4'-phosphate <=> Dephospho-CoA. ATP + Pantetheine 4'-phosphate <=> Diphosphate + Dephospho-CoA (R03035, EC 2.7.7.3). Catalysed by pantetheine-phosphate adenylyltransferase: Pmen_4191.
5. Dephospho-CoA <=> CoA. ATP + Dephospho-CoA <=> ADP + CoA (R00130, EC 2.7.1.24). Catalysed by dephospho-CoA kinase: Pmen_0772.

Biotin biosynthesis, pimeloyl-ACP/CoA => biotin (module M00123, complete in this genome)
1. Pimeloyl-[acyl-carrier protein] <=> 8-Amino-7-oxononanoate. Pimeloyl-[acyl-carrier protein] + L-Alanine <=> 8-Amino-7-oxononanoate + Acyl-carrier protein + CO2 (R10124, EC 2.3.1.47). Catalysed by 8-amino-7-oxononanoate synthase: Pmen_4087.
2. New starting compound: Pimeloyl-CoA <=> 8-Amino-7-oxononanoate. Pimeloyl-CoA + L-Alanine <=> 8-Amino-7-oxononanoate + CoA + CO2 (R03210, EC 2.3.1.47). Catalysed by 8-amino-7-oxononanoate synthase: Pmen_4087.
3. 8-Amino-7-oxononanoate <=> 7,8-Diaminononanoate. S-Adenosyl-L-methionine + 8-Amino-7-oxononanoate <=> S-Adenosyl-4-methylthio-2-oxobutanoate + 7,8-Diaminononanoate (R03231, EC 2.6.1.62). Catalysed by adenosylmethionine---8-amino-7-oxononanoate aminotransferase: Pmen_0413.
4. 7,8-Diaminononanoate <=> Dethiobiotin. ATP + 7,8-Diaminononanoate + CO2 <=> ADP + Orthophosphate + Dethiobiotin (R03182, EC 6.3.3.3). Catalysed by dethiobiotin synthetase: Pmen_4084.
5. Dethiobiotin <=> Biotin. Dethiobiotin + Sulfur donor + 2 S-Adenosyl-L-methionine + 2 e- + 2 H+ <=> Biotin + 2 L-Methionine + 2 5'-Deoxyadenosine (R01078, EC 2.8.1.6). Catalysed by biotin synthase: Pmen_4088.

Arginine succinyltransferase pathway, arginine => glutamate (module M00879, complete in this genome)
1. L-Arginine <=> N2-Succinyl-L-arginine. Succinyl-CoA + L-Arginine <=> CoA + N2-Succinyl-L-arginine (R00832, EC 2.3.1.109). Catalysed by arginine N-succinyltransferase: Pmen_2909, Pmen_2910.
2. N2-Succinyl-L-arginine <=> N2-Succinyl-L-ornithine. N2-Succinyl-L-arginine + 2 H2O <=> N2-Succinyl-L-ornithine + CO2 + 2 Ammonia (R04189, EC 3.5.3.23). Catalysed by succinylarginine dihydrolase: Pmen_2907.
3. N2-Succinyl-L-ornithine <=> N-Succinyl-L-glutamate 5-semialdehyde. N2-Succinyl-L-ornithine + 2-Oxoglutarate <=> N-Succinyl-L-glutamate 5-semialdehyde + L-Glutamate (R04217, EC 2.6.1.81). Catalysed by succinylornithine aminotransferase: Pmen_2911.
4. N-Succinyl-L-glutamate 5-semialdehyde <=> N-Succinyl-L-glutamate. N-Succinyl-L-glutamate 5-semialdehyde + NAD+ + H2O <=> N-Succinyl-L-glutamate + NADH + H+ (R05049, EC 1.2.1.71). Catalysed by succinylglutamic semialdehyde dehydrogenase: Pmen_2908.
5. N-Succinyl-L-glutamate <=> L-Glutamate. N-Succinyl-L-glutamate + H2O <=> L-Glutamate + Succinate (R00411, EC 3.5.1.96). Catalysed by succinylglutamate desuccinylase: Pmen_2905.

Molybdenum cofactor biosynthesis, GTP => molybdenum cofactor (module M00880, complete in this genome)
1. GTP <=> (8S)-3',8-Cyclo-7,8-dihydroguanosine 5'-triphosphate. GTP + S-Adenosyl-L-methionine + Reduced acceptor <=> (8S)-3',8-Cyclo-7,8-dihydroguanosine 5'-triphosphate + 5'-Deoxyadenosine + L-Methionine + Acceptor (R09394, EC 4.1.99.22). Catalysed by GTP 3',8-cyclase: Pmen_1639, Pmen_2766.
2. (8S)-3',8-Cyclo-7,8-dihydroguanosine 5'-triphosphate <=> Precursor Z. (8S)-3',8-Cyclo-7,8-dihydroguanosine 5'-triphosphate + H2O <=> Precursor Z + Diphosphate (R11372, EC 4.6.1.17). Catalysed by cyclic pyranopterin monophosphate synthase: Pmen_1034.
3. Precursor Z <=> Molybdopterin. Precursor Z + 2 Thiocarboxy-[sulfur-carrier protein] <=> Molybdopterin + 2 Sulfur-carrier protein (R09395, EC 2.8.1.12). Catalysed by molybdopterin synthase catalytic subunit: Pmen_1036.
4. Molybdopterin <=> Adenylated molybdopterin. ATP + Molybdopterin <=> Diphosphate + Adenylated molybdopterin (R09726, EC 2.7.7.75). Catalysed by molybdopterin adenylyltransferase: Pmen_1744.
5. Adenylated molybdopterin <=> Molybdoenzyme molybdenum cofactor. Adenylated molybdopterin + Molybdate <=> Molybdoenzyme molybdenum cofactor + AMP + H2O (R09735, EC 2.10.1.1). Catalysed by molybdopterin molybdotransferase: Pmen_1745.

Adenine ribonucleotide biosynthesis, IMP => ADP,ATP (module M00049, complete in this genome)
1. IMP <=> N6-(1,2-Dicarboxyethyl)-AMP. GTP + IMP + L-Aspartate <=> GDP + Orthophosphate + N6-(1,2-Dicarboxyethyl)-AMP (R01135, EC 6.3.4.4). Catalysed by adenylosuccinate synthase: Pmen_0641.
2. N6-(1,2-Dicarboxyethyl)-AMP <=> AMP. N6-(1,2-Dicarboxyethyl)-AMP <=> Fumarate + AMP (R01083, EC 4.3.2.2). Catalysed by adenylosuccinate lyase: Pmen_2402.
3. AMP <=> ADP. ATP + AMP <=> 2 ADP (R00127, EC 2.7.4.3). Catalysed by adenylate kinase: Pmen_3359.
4. ADP <=> ATP. ATP + NDP <=> ADP + Nucleoside triphosphate (R00331, EC 2.7.4.6). Catalysed by nucleoside-diphosphate kinase: Pmen_3504.

CMP-KDO biosynthesis, ribulose-5P => CMP-KDO (module M00063, complete in this genome)
1. D-Ribulose 5-phosphate <=> D-Arabinose 5-phosphate. D-Arabinose 5-phosphate <=> D-Ribulose 5-phosphate (R01530, EC 5.3.1.13). Catalysed by arabinose-5-phosphate isomerase: Pmen_0875.
2. D-Arabinose 5-phosphate <=> 3-Deoxy-D-manno-octulosonate 8-phosphate. 3-Deoxy-D-manno-octulosonate 8-phosphate + Orthophosphate <=> Phosphoenolpyruvate + D-Arabinose 5-phosphate + H2O (R03254, EC 2.5.1.55). Catalysed by 2-dehydro-3-deoxyphosphooctonate aldolase (KDO 8-P synthase): Pmen_3034.
3. 3-Deoxy-D-manno-octulosonate 8-phosphate <=> 3-Deoxy-D-manno-octulosonate. 3-Deoxy-D-manno-octulosonate 8-phosphate + H2O <=> 3-Deoxy-D-manno-octulosonate + Orthophosphate (R03350, EC 3.1.3.45). Catalysed by 3-deoxy-D-manno-octulosonate 8-phosphate phosphatase (KDO 8-P phosphatase): Pmen_0874.
4. 3-Deoxy-D-manno-octulosonate <=> CMP-3-deoxy-D-manno-octulosonate. CTP + 3-Deoxy-D-manno-octulosonate <=> Diphosphate + CMP-3-deoxy-D-manno-octulosonate (R03351, EC 2.7.7.38). Catalysed by 3-deoxy-manno-octulosonate cytidylyltransferase (CMP-KDO synthetase): Pmen_1616.

Histidine degradation, histidine => N-formiminoglutamate => glutamate (module M00045, complete in this genome)
1. L-Histidine <=> Urocanate. L-Histidine <=> Urocanate + Ammonia (R01168, EC 4.3.1.3). Catalysed by histidine ammonia-lyase: Pmen_4069.
2. Urocanate <=> 4-Imidazolone-5-propanoate. 4-Imidazolone-5-propanoate <=> Urocanate + H2O (R02914, EC 4.2.1.49). Catalysed by urocanate hydratase: Pmen_4070.
3. 4-Imidazolone-5-propanoate <=> N-Formimino-L-glutamate. 4-Imidazolone-5-propanoate + H2O <=> N-Formimino-L-glutamate (R02288, EC 3.5.2.7). Catalysed by imidazolonepropionase: Pmen_4073.
4. N-Formimino-L-glutamate <=> N-Formyl-L-glutamate. Reaction R02286. No gene is listed for this step.
5. N-Formyl-L-glutamate <=> L-Glutamate. Reaction R00525. No gene is listed for this step.
  Alternative to steps 4-5: N-Formimino-L-glutamate <=> L-Glutamate. N-Formimino-L-glutamate + H2O <=> L-Glutamate + Formamide (R02285, EC 3.5.3.8). Catalysed by formiminoglutamase: Pmen_4072.

Entner-Doudoroff pathway, glucose-6P => glyceraldehyde-3P + pyruvate (module M00008, complete in this genome)
1. beta-D-Glucose 6-phosphate <=> D-Glucono-1,5-lactone 6-phosphate. beta-D-Glucose 6-phosphate + NADP+ <=> D-Glucono-1,5-lactone 6-phosphate + NADPH + H+ (R02736, EC 1.1.1.363, 1.1.1.49). Catalysed by glucose-6-phosphate 1-dehydrogenase: Pmen_3143, Pmen_4486.
2. D-Glucono-1,5-lactone 6-phosphate <=> 6-Phospho-D-gluconate. D-Glucono-1,5-lactone 6-phosphate + H2O <=> 6-Phospho-D-gluconate (R02035, EC 3.1.1.31). Catalysed by 6-phosphogluconolactonase: Pmen_3142.
3. 6-Phospho-D-gluconate <=> 2-Dehydro-3-deoxy-6-phospho-D-gluconate. 6-Phospho-D-gluconate <=> 2-Dehydro-3-deoxy-6-phospho-D-gluconate + H2O (R02036, EC 4.2.1.12). Catalysed by phosphogluconate dehydratase: Pmen_1312.
4. 2-Dehydro-3-deoxy-6-phospho-D-gluconate <=> D-Glyceraldehyde 3-phosphate + Pyruvate (R05605, EC 4.1.2.14). Catalysed by 2-dehydro-3-deoxyphosphogluconate aldolase / (4S)-4-hydroxy-2-oxoglutarate aldolase: Pmen_3141.

Assimilatory sulfate reduction, sulfate => H2S (module M00176, complete in this genome)
1. Sulfate <=> Adenylyl sulfate. ATP + Sulfate <=> Diphosphate + Adenylyl sulfate (R00529, EC 2.7.7.4). Catalysed by bifunctional enzyme CysN/CysC: Pmen_0891; sulfate adenylyltransferase subunit 2: Pmen_0890.
2. Adenylyl sulfate <=> 3'-Phosphoadenylyl sulfate. ATP + Adenylyl sulfate <=> ADP + 3'-Phosphoadenylyl sulfate (R00509, EC 2.7.1.25). Catalysed by adenylylsulfate kinase: Pmen_1862; bifunctional enzyme CysN/CysC: Pmen_0891.
3. 3'-Phosphoadenylyl sulfate <=> Sulfite. Thioredoxin + 3'-Phosphoadenylyl sulfate <=> Thioredoxin disulfide + Sulfite + Adenosine 3',5'-bisphosphate (R02021, EC 1.8.4.8). Catalysed by phosphoadenosine phosphosulfate reductase: Pmen_2545.
4. Sulfite <=> Hydrogen sulfide. Hydrogen sulfide + 3 NADP+ + 3 H2O <=> Sulfite + 3 NADPH + 3 H+ (R00858, EC 1.8.1.2). Catalysed by sulfite reductase (NADPH) flavoprotein alpha-component: Pmen_0793; sulfite reductase (NADPH) hemoprotein beta-component: Pmen_2147.

Glycine cleavage system (module M00621, complete in this genome)
1. Glycine + Lipoylprotein <=> [Protein]-S8-aminomethyldihydrolipoyllysine + CO2 (R03425, EC 1.4.4.2). Catalysed by glycine cleavage system P protein (glycine dehydrogenase): Pmen_1345.
